Pathway: Carbon metabolism - Nocardioides bizhenqiangii
KEGG pathway nbi01200
Organism: Nocardioides bizhenqiangii (Prokaryotes > Bacteria > Actinomycetota > Nocardioides)
Derived from the reference map by orthology, which does not show that the pathway is active here.
Only part of this genome's gene assignments is listed here.
Class: Pathway map

[Pentose phosphate pathway (Pentose phosphate cycle) (module M00004, complete in this genome)]
Step 1: beta-D-Glucose 6-phosphate => D-Glucono-1,5-lactone 6-phosphate. beta-D-Glucose 6-phosphate + NADP+ <=> D-Glucono-1,5-lactone 6-phosphate + NADPH + H+ (R02736, EC 1.1.1.363, 1.1.1.49). Catalysed by glucose-6-phosphate 1-dehydrogenase: zwf (SHK19_07105), zwf (SHK19_17385), zwf (SHK19_20730). Alternatively: beta-D-Glucose 6-phosphate + NAD+ <=> D-Glucono-1,5-lactone 6-phosphate + NADH + H+ (R10907, EC 1.1.1.363). Catalysed by glucose-6-phosphate 1-dehydrogenase: zwf.
Step 2: D-Glucono-1,5-lactone 6-phosphate => 6-Phospho-D-gluconate. D-Glucono-1,5-lactone 6-phosphate + H2O <=> 6-Phospho-D-gluconate (R02035, EC 3.1.1.31). Catalysed by 6-phosphogluconolactonase: pgl (SHK19_12015).
Step 3: 6-Phospho-D-gluconate => D-Ribulose 5-phosphate. 6-Phospho-D-gluconate + NADP+ <=> D-Ribulose 5-phosphate + CO2 + NADPH + H+ (R01528, EC 1.1.1.44). Catalysed by 6-phosphogluconate dehydrogenase: gnd (SHK19_00015). Alternatively: 6-Phospho-D-gluconate + NAD+ <=> D-Ribulose 5-phosphate + CO2 + NADH + H+ (R10221, EC 1.1.1.343). Catalysed by 6-phosphogluconate dehydrogenase: gnd.
Step 4: D-Ribulose 5-phosphate <=> D-Xylulose 5-phosphate (R01529, EC 5.1.3.1). Catalysed by ribulose-phosphate 3-epimerase: rpe (SHK19_10575).
Step 5: From the product of step 3: D-Ribulose 5-phosphate <=> D-Ribose 5-phosphate. D-Ribose 5-phosphate <=> D-Ribulose 5-phosphate (R01056, EC 5.3.1.6). Catalysed by ribose 5-phosphate isomerase B: SHK19_16575.
Step 6: D-Ribose 5-phosphate + D-Xylulose 5-phosphate <=> Sedoheptulose 7-phosphate + D-Glyceraldehyde 3-phosphate. Sedoheptulose 7-phosphate + D-Glyceraldehyde 3-phosphate <=> D-Ribose 5-phosphate + D-Xylulose 5-phosphate (R01641, EC 2.2.1.1). Catalysed by transketolase: tkt (SHK19_12000).
Step 7: Sedoheptulose 7-phosphate + D-Glyceraldehyde 3-phosphate <=> D-Erythrose 4-phosphate + D-Fructose 6-phosphate (R08575, EC 2.2.1.2). Catalysed by transaldolase: tal (SHK19_02610), tal (SHK19_12005).
Step 8: D-Erythrose 4-phosphate + D-Xylulose 5-phosphate <=> D-Fructose 6-phosphate + D-Glyceraldehyde 3-phosphate. D-Fructose 6-phosphate + D-Glyceraldehyde 3-phosphate <=> D-Erythrose 4-phosphate + D-Xylulose 5-phosphate (R01067, EC 2.2.1.1). Catalysed by transketolase: tkt.
Step 9: D-Fructose 6-phosphate <=> alpha-D-Glucose 6-phosphate. alpha-D-Glucose 6-phosphate <=> D-Fructose 6-phosphate (R13199, EC 5.3.1.9). Catalysed by glucose-6-phosphate isomerase: pgi (SHK19_12010).
Step 10: alpha-D-Glucose 6-phosphate <=> beta-D-Glucose 6-phosphate (R02739, EC 5.3.1.9). Catalysed by glucose-6-phosphate isomerase: pgi.

[Glycolysis (Embden-Meyerhof pathway), glucose => pyruvate (module M00001, complete in this genome)]
Step 1: alpha-D-Glucose => alpha-D-Glucose 6-phosphate. ATP + alpha-D-Glucose <=> ADP + alpha-D-Glucose 6-phosphate (R01786, EC 2.7.1.2). Catalysed by glucokinase: SHK19_04400, SHK19_13895, SHK19_13900.
Step 2: alpha-D-Glucose 6-phosphate <=> D-Fructose 6-phosphate. Reaction R13199 (pgi), as in step 9 of module M00004.
Step 3: D-Fructose 6-phosphate => D-Fructose 1,6-bisphosphate. ATP + D-Fructose 6-phosphate <=> ADP + D-Fructose 1,6-bisphosphate (R00756, EC 2.7.1.11). Catalysed by ATP-dependent phosphofructokinase / diphosphate-dependent phosphofructokinase: SHK19_13845.
Step 4: D-Fructose 1,6-bisphosphate <=> Glycerone phosphate + D-Glyceraldehyde 3-phosphate (R01068, EC 4.1.2.13). Catalysed by fructose-bisphosphate aldolase, class II: fbaA (SHK19_19240).
Step 5: Glycerone phosphate <=> D-Glyceraldehyde 3-phosphate. D-Glyceraldehyde 3-phosphate <=> Glycerone phosphate (R01015, EC 5.3.1.1). Catalysed by triosephosphate isomerase (TIM): tpiA (SHK19_12035).
Step 6: D-Glyceraldehyde 3-phosphate <=> 3-Phospho-D-glyceroyl phosphate. D-Glyceraldehyde 3-phosphate + Orthophosphate + NAD+ <=> 3-Phospho-D-glyceroyl phosphate + NADH + H+ (R01061, EC 1.2.1.12). Catalysed by glyceraldehyde 3-phosphate dehydrogenase (phosphorylating): gap (SHK19_12045).
Step 7: 3-Phospho-D-glyceroyl phosphate <=> 3-Phospho-D-glycerate. ATP + 3-Phospho-D-glycerate <=> ADP + 3-Phospho-D-glyceroyl phosphate (R01512, EC 2.7.2.3). Catalysed by phosphoglycerate kinase: SHK19_12040.
Step 8: 3-Phospho-D-glycerate <=> 2-Phospho-D-glycerate. 2-Phospho-D-glycerate <=> 3-Phospho-D-glycerate (R01518, EC 5.4.2.11). Catalysed by 2,3-bisphosphoglycerate-dependent phosphoglycerate mutase: SHK19_18200.
Step 9: 2-Phospho-D-glycerate <=> Phosphoenolpyruvate. 2-Phospho-D-glycerate <=> Phosphoenolpyruvate + H2O (R00658, EC 4.2.1.11). Catalysed by enolase 1/2/3: eno (SHK19_06205).
Step 10: Phosphoenolpyruvate => Pyruvate. ATP + Pyruvate <=> ADP + Phosphoenolpyruvate (R00200, EC 2.7.1.40). Catalysed by pyruvate kinase: pyk (SHK19_13405).

[Citrate cycle, second carbon oxidation, 2-oxoglutarate => oxaloacetate (module M00011, complete in this genome)]
Step 1: 2-Oxoglutarate + Enzyme N6-(lipoyl)lysine => [Dihydrolipoyllysine-residue succinyltransferase] S-succinyldihydrolipoyllysine. 2-Oxoglutarate + Thiamin diphosphate <=> 3-Carboxy-1-hydroxypropyl-ThPP + CO2 (R00621, EC 1.2.4.2). Catalysed by multifunctional 2-oxoglutarate metabolism enzyme: SHK19_14685. Then: 3-Carboxy-1-hydroxypropyl-ThPP + Enzyme N6-(lipoyl)lysine <=> [Dihydrolipoyllysine-residue succinyltransferase] S-succinyldihydrolipoyllysine + Thiamin diphosphate (R03316, EC 1.2.4.2). Catalysed by multifunctional 2-oxoglutarate metabolism enzyme: SHK19_14685. Alternatively: 2-Oxoglutarate + Enzyme N6-(lipoyl)lysine <=> [Dihydrolipoyllysine-residue succinyltransferase] S-succinyldihydrolipoyllysine + CO2 (R01700, EC 1.2.4.2). Catalysed by multifunctional 2-oxoglutarate metabolism enzyme: SHK19_14685.
Step 2: [Dihydrolipoyllysine-residue succinyltransferase] S-succinyldihydrolipoyllysine => Succinyl-CoA + Enzyme N6-(dihydrolipoyl)lysine. Succinyl-CoA + Enzyme N6-(dihydrolipoyl)lysine <=> CoA + [Dihydrolipoyllysine-residue succinyltransferase] S-succinyldihydrolipoyllysine (R02570, EC 2.3.1.61). Catalysed by multifunctional 2-oxoglutarate metabolism enzyme: SHK19_14685.
Step 3: Enzyme N6-(dihydrolipoyl)lysine => Enzyme N6-(lipoyl)lysine. Enzyme N6-(dihydrolipoyl)lysine + NAD+ <=> Enzyme N6-(lipoyl)lysine + NADH + H+ (R07618, EC 1.8.1.4). Catalysed by dihydrolipoyl dehydrogenase: lpdA (SHK19_09635), lpdA (SHK19_16590).
* Alternative to steps 1-2: 2-Oxoglutarate <=> Succinyl-CoA. 2 Reduced ferredoxin + Succinyl-CoA + CO2 + 2 H+ <=> 2 Oxidized ferredoxin + 2-Oxoglutarate + CoA (R01197, EC 1.2.7.11, 1.2.7.3). Catalysed by 2-oxoglutarate/2-oxoacid ferredoxin oxidoreductase subunit alpha: SHK19_02000; 2-oxoglutarate/2-oxoacid ferredoxin oxidoreductase subunit beta: SHK19_01995.
Step 4: Succinyl-CoA <=> Succinate. ATP + Succinate + CoA <=> ADP + Orthophosphate + Succinyl-CoA (R00405, EC 6.2.1.5). Catalysed by succinyl-CoA synthetase alpha subunit: sucD (SHK19_17110); succinyl-CoA synthetase beta subunit: sucC (SHK19_17115).
Step 5: Succinate <=> Fumarate. Quinone + Succinate <=> Hydroquinone + Fumarate (R02164, EC 1.3.5.1). Catalysed by succinate dehydrogenase flavoprotein subunit: SHK19_16940, SHK19_16955; succinate dehydrogenase iron-sulfur subunit: SHK19_16935, SHK19_16960; succinate dehydrogenase flavoprotein subunit: frdA (SHK19_21755); succinate dehydrogenase iron-sulfur subunit: SHK19_21750; succinate dehydrogenase subunit D: frdD (SHK19_21740).
Step 6: Fumarate <=> (S)-Malate. (S)-Malate <=> Fumarate + H2O (R01082, EC 4.2.1.2). Catalysed by fumarate hydratase, class I: SHK19_17775; fumarate hydratase, class II: SHK19_17835.
Step 7: (S)-Malate <=> Oxaloacetate. (S)-Malate + NAD+ <=> Oxaloacetate + NADH + H+ (R00342, EC 1.1.1.37). Catalysed by malate dehydrogenase: SHK19_17060.

[Entner-Doudoroff pathway, glucose-6P => glyceraldehyde-3P + pyruvate (module M00008, complete in this genome)]
Step 1: beta-D-Glucose 6-phosphate => D-Glucono-1,5-lactone 6-phosphate. Reaction R02736 (zwf), as in step 1 of module M00004.
Step 2: D-Glucono-1,5-lactone 6-phosphate => 6-Phospho-D-gluconate. Reaction R02035 (pgl), as in step 2 of module M00004.
Step 3: 6-Phospho-D-gluconate => 2-Dehydro-3-deoxy-6-phospho-D-gluconate. 6-Phospho-D-gluconate <=> 2-Dehydro-3-deoxy-6-phospho-D-gluconate + H2O (R02036, EC 4.2.1.12). Catalysed by phosphogluconate dehydratase: edd (SHK19_20735).
Step 4: 2-Dehydro-3-deoxy-6-phospho-D-gluconate <=> D-Glyceraldehyde 3-phosphate + Pyruvate (R05605, EC 4.1.2.14). Catalysed by 2-dehydro-3-deoxyphosphogluconate aldolase / (4S)-4-hydroxy-2-oxoglutarate aldolase: eda (SHK19_15385), eda (SHK19_20740).

[Glycine cleavage system (module M00621, complete in this genome)]
Step 1: Glycine + Lipoylprotein <=> [Protein]-S8-aminomethyldihydrolipoyllysine + CO2 (R03425, EC 1.4.4.2). Catalysed by glycine cleavage system P protein (glycine dehydrogenase): gcvP (SHK19_11085).
Step 2: [Protein]-S8-aminomethyldihydrolipoyllysine + Tetrahydrofolate <=> Dihydrolipoylprotein + 5,10-Methylenetetrahydrofolate + Ammonia (R04125, EC 2.1.2.10). Catalysed by glycine cleavage system T protein (aminomethyltransferase): SHK19_08545, gcvT (SHK19_09650).
Step 3: Dihydrolipoylprotein => Lipoylprotein. Dihydrolipoylprotein + NAD+ <=> Lipoylprotein + NADH + H+ (R03815, EC 1.8.1.4). Catalysed by dihydrolipoyl dehydrogenase: lpdA.
Step 4: From the substrate of step 2: Glycine + Tetrahydrofolate => Ammonia + 5,10-Methylenetetrahydrofolate. Glycine + Tetrahydrofolate + NAD+ <=> 5,10-Methylenetetrahydrofolate + Ammonia + CO2 + NADH + H+ (R01221, EC 1.4.1.27). Catalysed by glycine cleavage system P protein (glycine dehydrogenase): gcvP; dihydrolipoyl dehydrogenase: lpdA; glycine cleavage system T protein (aminomethyltransferase): SHK19_08545, gcvT; glycine cleavage system H protein: gcvH (SHK19_11060).

[Serine biosynthesis, glycerate-3P => serine (module M00020, complete in this genome)]
Step 1: 3-Phospho-D-glycerate => 3-Phosphonooxypyruvate. 3-Phospho-D-glycerate + NAD+ <=> 3-Phosphonooxypyruvate + NADH + H+ (R01513, EC 1.1.1.95). Catalysed by D-3-phosphoglycerate dehydrogenase / 2-oxoglutarate reductase: serA (SHK19_06945), serA (SHK19_10150).
Step 2: 3-Phosphonooxypyruvate => O-Phospho-L-serine. O-Phospho-L-serine + 2-Oxoglutarate <=> 3-Phosphonooxypyruvate + L-Glutamate (R04173, EC 2.6.1.52). Catalysed by phosphoserine aminotransferase: serC (SHK19_02400).
Step 3: O-Phospho-L-serine => L-Serine. O-Phospho-L-serine + H2O <=> L-Serine + Orthophosphate (R00582, EC 3.1.3.3). Catalysed by phosphoserine phosphatase: serB (SHK19_11740).

[Citrate cycle, first carbon oxidation, oxaloacetate => 2-oxoglutarate (module M00010, complete in this genome)]
Step 1: Oxaloacetate + Acetyl-CoA <=> Citrate. Citrate + CoA <=> Acetyl-CoA + H2O + Oxaloacetate (R00351, EC 2.3.3.1). Catalysed by citrate synthase: SHK19_02455, SHK19_17590.
Step 2: Citrate => Isocitrate. Citrate <=> cis-Aconitate + H2O (R01325, EC 4.2.1.3). Catalysed by aconitate hydratase A / 2-methylisocitrate dehydratase: SHK19_13065. Then: Isocitrate <=> cis-Aconitate + H2O (R01900, EC 4.2.1.3). Catalysed by aconitate hydratase A / 2-methylisocitrate dehydratase: SHK19_13065. Alternatively: Citrate <=> Isocitrate (R01324, EC 4.2.1.3). Catalysed by aconitate hydratase A / 2-methylisocitrate dehydratase: SHK19_13065.
Step 3: Isocitrate => 2-Oxoglutarate. Isocitrate + NADP+ <=> Oxalosuccinate + NADPH + H+ (R01899, EC 1.1.1.42). Catalysed by isocitrate dehydrogenase: SHK19_17045. Then: Oxalosuccinate <=> 2-Oxoglutarate + CO2 (R00268, EC 1.1.1.42). Catalysed by isocitrate dehydrogenase: SHK19_17045. Alternatively: Isocitrate + NADP+ <=> 2-Oxoglutarate + CO2 + NADPH + H+ (R00267, EC 1.1.1.42). Catalysed by isocitrate dehydrogenase: SHK19_17045.

[Propanoyl-CoA metabolism, propanoyl-CoA => succinyl-CoA (module M00741, complete in this genome)]
Step 1: Propanoyl-CoA => (S)-Methylmalonyl-CoA. ATP + Propanoyl-CoA + HCO3- <=> ADP + Orthophosphate + (S)-Methylmalonyl-CoA (R01859, EC 6.4.1.3). Catalysed by acetyl-CoA/propionyl-CoA/long-chain acyl-CoA carboxylase, biotin carboxylase, biotin carboxyl carrier protein: SHK19_16350; acetyl-CoA/propionyl-CoA carboxylase carboxyl transferase subunit: SHK19_08755; propionyl-CoA/long-chain acyl-CoA carboxylase carboxyl transferase subunit: SHK19_16290.
Step 2: (S)-Methylmalonyl-CoA => (R)-Methylmalonyl-CoA. (R)-Methylmalonyl-CoA <=> (S)-Methylmalonyl-CoA (R02765, EC 5.1.99.1). Catalysed by methylmalonyl-CoA/ethylmalonyl-CoA epimerase: mce (SHK19_14395).
Step 3: (R)-Methylmalonyl-CoA <=> Succinyl-CoA (R00833, EC 5.4.99.2). Catalysed by methylmalonyl-CoA mutase: scpA (SHK19_16830), SHK19_16835.

[Reductive pentose phosphate cycle (Calvin cycle) (module M00165, partly present)]
Step 1: CO2 + D-Ribulose 1,5-bisphosphate => 3-Phospho-D-glycerate. Reaction R00024.
Step 2: 3-Phospho-D-glycerate <=> 3-Phospho-D-glyceroyl phosphate. Reaction R01512 (SHK19_12040), as in step 7 of module M00001.
Step 3: 3-Phospho-D-glyceroyl phosphate <=> D-Glyceraldehyde 3-phosphate. Reaction R01061 (gap), as in step 6 of module M00001.
Step 4: D-Glyceraldehyde 3-phosphate <=> Glycerone phosphate. Reaction R01015 (tpiA), as in step 5 of module M00001.
Step 5: D-Glyceraldehyde 3-phosphate + Glycerone phosphate <=> D-Fructose 1,6-bisphosphate. Reaction R01068 (fbaA), as in step 4 of module M00001.
Step 6: D-Fructose 1,6-bisphosphate => D-Fructose 6-phosphate. D-Fructose 1,6-bisphosphate + H2O <=> D-Fructose 6-phosphate + Orthophosphate (R00762, EC 3.1.3.11). Catalysed by fructose-1,6-bisphosphatase II: glpX (SHK19_17710).
Step 7: D-Fructose 6-phosphate + D-Glyceraldehyde 3-phosphate <=> D-Erythrose 4-phosphate + D-Xylulose 5-phosphate. Reaction R01067 (tkt), as in step 8 of module M00004.
Step 8: D-Erythrose 4-phosphate + Glycerone phosphate => Sedoheptulose 1,7-bisphosphate. Sedoheptulose 1,7-bisphosphate <=> Glycerone phosphate + D-Erythrose 4-phosphate (R01829, EC 4.1.2.13). Catalysed by fructose-bisphosphate aldolase, class II: fbaA.
Step 9: From the product of step 7: D-Erythrose 4-phosphate + D-Fructose 6-phosphate <=> Sedoheptulose 7-phosphate + D-Glyceraldehyde 3-phosphate. Reaction R08575 (tal), as in step 7 of module M00004.
Step 10: From the product of step 8: Sedoheptulose 1,7-bisphosphate => Sedoheptulose 7-phosphate. Reaction R01845.
Step 11: Sedoheptulose 7-phosphate + D-Glyceraldehyde 3-phosphate <=> D-Ribose 5-phosphate + D-Xylulose 5-phosphate. Reaction R01641 (tkt), as in step 6 of module M00004.
Step 12: D-Ribose 5-phosphate <=> D-Ribulose 5-phosphate. Reaction R01056 (SHK19_16575), as in step 5 of module M00004.
Step 13: From the product of step 11: D-Xylulose 5-phosphate <=> D-Ribulose 5-phosphate. Reaction R01529 (rpe), as in step 4 of module M00004.
Step 14: D-Ribulose 5-phosphate => D-Ribulose 1,5-bisphosphate. Reaction R01523.

[Ethylmalonyl pathway (module M00373, partly present)]
Step 1: Acetyl-CoA <=> Acetoacetyl-CoA. 2 Acetyl-CoA <=> CoA + Acetoacetyl-CoA (R00238, EC 2.3.1.9). Catalysed by acetyl-CoA C-acetyltransferase: SHK19_00365, SHK19_05900, SHK19_12290, SHK19_12985, SHK19_14390.
Step 2: Acetoacetyl-CoA <=> (R)-3-Hydroxybutanoyl-CoA. Reaction R01977.
Step 3: (R)-3-Hydroxybutanoyl-CoA <=> Crotonoyl-CoA. Reaction R03027.
Step 4: Crotonoyl-CoA => (2S)-Ethylmalonyl-CoA. Reaction R09291.
Step 5: (2S)-Ethylmalonyl-CoA <=> (2R)-Ethylmalonyl-CoA (R09979, EC 5.1.99.1). Catalysed by methylmalonyl-CoA/ethylmalonyl-CoA epimerase: mce.
Step 6: (2R)-Ethylmalonyl-CoA <=> (2S)-Methylsuccinyl-CoA (R09292, EC 5.4.99.63). Catalysed by ethylmalonyl-CoA mutase: SHK19_14535.
Step 7: (2S)-Methylsuccinyl-CoA => 2-Methylfumaryl-CoA. Reaction R09293.
Step 8: 2-Methylfumaryl-CoA <=> L-erythro-3-Methylmalyl-CoA. L-erythro-3-Methylmalyl-CoA <=> 2-Methylfumaryl-CoA + H2O (R05076, EC 4.2.1.148). Catalysed by 2-methylfumaryl-CoA hydratase: SHK19_06135.
Step 9: L-erythro-3-Methylmalyl-CoA <=> Propanoyl-CoA + Glyoxylate. Propanoyl-CoA + Glyoxylate <=> L-erythro-3-Methylmalyl-CoA (R00934, EC 4.1.3.24). Catalysed by malyl-CoA/(S)-citramalyl-CoA lyase: SHK19_19515.
Step 10: Glyoxylate <=> L-Malyl-CoA. L-Malyl-CoA <=> Acetyl-CoA + Glyoxylate (R00473, EC 4.1.3.24). Catalysed by malyl-CoA/(S)-citramalyl-CoA lyase: SHK19_19515.
Step 11: L-Malyl-CoA => (S)-Malate. Reaction R10612.
Step 12: From the product of step 9: Propanoyl-CoA => (S)-Methylmalonyl-CoA. Reaction R01859 (SHK19_16350, SHK19_08755, SHK19_16290), as in step 1 of module M00741.
Step 13: (S)-Methylmalonyl-CoA => (R)-Methylmalonyl-CoA. Reaction R02765 (mce), as in step 2 of module M00741.
Step 14: (R)-Methylmalonyl-CoA => Succinyl-CoA. Reaction R00833 (scpA, SHK19_16835), as in step 3 of module M00741.

[Reductive citrate cycle (Arnon-Buchanan cycle) (module M00173, partly present)]
Step 1: Acetyl-CoA <=> Pyruvate. 2 Reduced ferredoxin + Acetyl-CoA + CO2 + 2 H+ <=> 2 Oxidized ferredoxin + Pyruvate + CoA (R01196, EC 1.2.7.11). Catalysed by 2-oxoglutarate/2-oxoacid ferredoxin oxidoreductase subunit alpha: SHK19_02000; 2-oxoglutarate/2-oxoacid ferredoxin oxidoreductase subunit beta: SHK19_01995.
Step 2: Pyruvate => Phosphoenolpyruvate. Reaction R00199 or R00206.
Step 3: Phosphoenolpyruvate => Oxaloacetate. Reaction R00345.
* Alternative to steps 2-3: Pyruvate => Oxaloacetate. ATP + Pyruvate + HCO3- <=> ADP + Orthophosphate + Oxaloacetate (R00344, EC 6.4.1.1). Catalysed by pyruvate carboxylase: SHK19_16375.
Step 4: Oxaloacetate <=> (S)-Malate. Reaction R00342 (SHK19_17060), as in step 7 of module M00011.
Step 5: (S)-Malate <=> Fumarate. Reaction R01082 (SHK19_17775, SHK19_17835), as in step 6 of module M00011.
Step 6: Fumarate <=> Succinate. Reaction R02164 (SHK19_16940, SHK19_16955, SHK19_16935, SHK19_16960, frdA, SHK19_21750, frdD), as in step 5 of module M00011.
Step 7: Succinate <=> Succinyl-CoA. Reaction R00405 (sucD, sucC), as in step 4 of module M00011.
Step 8: Succinyl-CoA <=> 2-Oxoglutarate. Reaction R01197 (SHK19_02000, SHK19_01995), as in the alternative to steps 1-2 of module M00011.
Step 9: 2-Oxoglutarate <=> Isocitrate. Reaction R00267 (SHK19_17045), as in step 3 of module M00010.
Step 10: Isocitrate => cis-Aconitate. Reaction R01900 (SHK19_13065), as in step 2 of module M00010.
Step 11: cis-Aconitate => Citrate. Reaction R01325 (SHK19_13065), as in step 2 of module M00010.
Step 12: Citrate => (3S)-Citryl-CoA. Reaction R01322.
Step 13: (3S)-Citryl-CoA => Oxaloacetate + Acetyl-CoA. Reaction R00354.

[Further reactions]
* Acetyl-CoA => Malonyl-CoA. ATP + Acetyl-CoA + HCO3- <=> ADP + Orthophosphate + Malonyl-CoA (R00742, EC 6.4.1.2). Catalysed by acetyl-CoA/propionyl-CoA/long-chain acyl-CoA carboxylase, biotin carboxylase, biotin carboxyl carrier protein: SHK19_16350; acetyl-CoA/propionyl-CoA carboxylase carboxyl transferase subunit: SHK19_08755.
* 3-Hydroxypropionyl-CoA => Propenoyl-CoA. 3-Hydroxypropionyl-CoA <=> Propenoyl-CoA + H2O (R03045, EC 4.2.1.17). Catalysed by 3-hydroxyacyl-CoA dehydrogenase / enoyl-CoA hydratase / 3-hydroxybutyryl-CoA epimerase: SHK19_00370.
* (3S)-Citramalyl-CoA <=> Acetyl-CoA + Pyruvate (R00237, EC 4.1.3.25). Catalysed by malyl-CoA/(S)-citramalyl-CoA lyase: SHK19_19515.
* Crotonoyl-CoA <=> (S)-3-Hydroxybutanoyl-CoA. (S)-3-Hydroxybutanoyl-CoA <=> Crotonoyl-CoA + H2O (R03026, EC 4.2.1.17). Catalysed by 3-hydroxyacyl-CoA dehydrogenase / enoyl-CoA hydratase / 3-hydroxybutyryl-CoA epimerase: SHK19_00370.
* (S)-3-Hydroxybutanoyl-CoA <=> Acetoacetyl-CoA. (S)-3-Hydroxybutanoyl-CoA + NAD+ <=> Acetoacetyl-CoA + NADH + H+ (R01975, EC 1.1.1.35). Catalysed by 3-hydroxyacyl-CoA dehydrogenase / enoyl-CoA hydratase / 3-hydroxybutyryl-CoA epimerase: SHK19_00370.
* Hydrogen peroxide => Oxygen. 2 Hydrogen peroxide <=> Oxygen + 2 H2O (R00009, EC 1.11.1.6). Catalysed by catalase: SHK19_15310.
* Glycine => L-Serine. 5,10-Methylenetetrahydrofolate + Glycine + H2O <=> Tetrahydrofolate + L-Serine (R00945, EC 2.1.2.1). Catalysed by glycine hydroxymethyltransferase: glyA (SHK19_05115), SHK19_10040.
* (S)-Malate <=> Pyruvate. (S)-Malate + NAD+ <=> Pyruvate + CO2 + NADH + H+ (R00214, EC 1.1.1.38). Catalysed by malate dehydrogenase (oxaloacetate-decarboxylating): SHK19_14750, SHK19_20590.
* 5,10-Methylenetetrahydromethanopterin => 5-Methyl-5,6,7,8-tetrahydromethanopterin. 5,10-Methylenetetrahydromethanopterin + Reduced coenzyme F420 <=> 5-Methyl-5,6,7,8-tetrahydromethanopterin + Coenzyme F420 (R04464, EC 1.5.98.2). Catalysed by 5,10-methylenetetrahydromethanopterin reductase: SHK19_16410.
* Coenzyme M 7-mercaptoheptanoylthreonine-phosphate heterodisulfide => Coenzyme B + Coenzyme M. Coenzyme M 7-mercaptoheptanoylthreonine-phosphate heterodisulfide + Dihydromethanophenazine <=> Coenzyme B + Coenzyme M + Methanophenazine (R04540, EC 1.8.98.1). Catalysed by heterodisulfide reductase subunit D: SHK19_16395.
* Acetate => Acetyl-CoA. ATP + Acetate + CoA <=> AMP + Diphosphate + Acetyl-CoA (R00235, EC 6.2.1.1). Catalysed by acetyl-CoA synthetase: acs (SHK19_00795).
* 10-Formyltetrahydrofolate => 5,10-Methenyltetrahydrofolate. 5,10-Methenyltetrahydrofolate + H2O <=> 10-Formyltetrahydrofolate + H+ (R01655, EC 3.5.4.9). Catalysed by methylenetetrahydrofolate dehydrogenase (NADP+) / methenyltetrahydrofolate cyclohydrolase: SHK19_05070, SHK19_17070.
* 5,10-Methenyltetrahydrofolate => 5,10-Methylenetetrahydrofolate. 5,10-Methylenetetrahydrofolate + NADP+ <=> 5,10-Methenyltetrahydrofolate + NADPH (R01220, EC 1.5.1.5). Catalysed by methylenetetrahydrofolate dehydrogenase (NADP+) / methenyltetrahydrofolate cyclohydrolase: SHK19_05070, SHK19_17070.
* 5,10-Methylenetetrahydrofolate => 5-Methyltetrahydrofolate. 5-Methyltetrahydrofolate + NAD+ <=> 5,10-Methylenetetrahydrofolate + NADH + H+ (R07168, EC 1.5.1.54). Catalysed by methylenetetrahydrofolate reductase (NADH): SHK19_05080, metF (SHK19_13770).
* Propanoyl-CoA => Propenoyl-CoA. Propanoyl-CoA + Oxygen <=> Propenoyl-CoA + Hydrogen peroxide (R12356, EC 1.3.3.6). Catalysed by acyl-CoA oxidase: SHK19_01435.
* 3-Oxopropanoate => Acetyl-CoA. 3-Oxopropanoate + CoA + NAD+ <=> Acetyl-CoA + CO2 + NADH + H+ (R00705, EC 1.2.1.18, 1.2.1.27). Catalysed by malonate-semialdehyde dehydrogenase (acetylating) / methylmalonate-semialdehyde dehydrogenase: SHK19_00430.
* 3-Oxopropanoate => Acetyl-CoA. 3-Oxopropanoate + CoA + NADP+ <=> Acetyl-CoA + CO2 + NADPH + H+ (R00706, EC 1.2.1.18). Catalysed by malonate-semialdehyde dehydrogenase (acetylating) / methylmalonate-semialdehyde dehydrogenase: SHK19_00430.
* 2-Dehydro-3-deoxy-D-gluconate => 2-Dehydro-3-deoxy-6-phospho-D-gluconate. ATP + 2-Dehydro-3-deoxy-D-gluconate <=> ADP + 2-Dehydro-3-deoxy-6-phospho-D-gluconate (R01541, EC 2.7.1.45). Catalysed by 2-dehydro-3-deoxygluconokinase: SHK19_15380.
* L-Serine => O-Acetyl-L-serine. L-Serine + Acetyl-CoA <=> O-Acetyl-L-serine + CoA (R00586, EC 2.3.1.30). Catalysed by serine O-acetyltransferase: SHK19_18760.
* D-Ribose 5-phosphate <=> 5-Phospho-alpha-D-ribose 1-diphosphate. ATP + D-Ribose 5-phosphate <=> AMP + 5-Phospho-alpha-D-ribose 1-diphosphate (R01049, EC 2.7.6.1). Catalysed by ribose-phosphate pyrophosphokinase: SHK19_18060.
* (Z)-But-2-ene-1,2,3-tricarboxylate <=> (2S,3R)-3-Hydroxybutane-1,2,3-tricarboxylate. (2S,3R)-3-Hydroxybutane-1,2,3-tricarboxylate <=> (Z)-But-2-ene-1,2,3-tricarboxylate + H2O (R04425, EC 4.2.1.99). Catalysed by aconitate hydratase A / 2-methylisocitrate dehydratase: SHK19_13065.
* (S)-Malate <=> Acetyl-CoA + Glyoxylate. (S)-Malate + CoA <=> Acetyl-CoA + H2O + Glyoxylate (R00472, EC 2.3.3.9). Catalysed by malate synthase: SHK19_04480.
* Pyruvate => Acetyl-CoA. Pyruvate + CoA + NAD+ <=> Acetyl-CoA + CO2 + NADH + H+ (R00209, EC 1.2.1.104). Catalysed by pyruvate dehydrogenase E1 component: aceE (SHK19_08790); dihydrolipoyl dehydrogenase: lpdA; pyruvate dehydrogenase E2 component (dihydrolipoyllysine-residue acetyltransferase): sucB (SHK19_09630).
* Butanoyl-CoA => Crotonoyl-CoA. Butanoyl-CoA + FAD <=> FADH2 + Crotonoyl-CoA (R01175, EC 1.3.3.6). Catalysed by acyl-CoA oxidase: SHK19_01435.
* Crotonoyl-CoA => Butanoyl-CoA. Butanoyl-CoA + NADP+ <=> Crotonoyl-CoA + NADPH + H+ (R09738, EC 1.3.1.86). Catalysed by crotonyl-CoA reductase: ccrA (SHK19_14415).
* (S)-3-Hydroxybutanoyl-CoA <=> Acetoacetyl-CoA. (S)-3-Hydroxybutanoyl-CoA + NADP+ <=> Acetoacetyl-CoA + NADPH + H+ (R01976, EC 1.1.1.157). Catalysed by 3-hydroxybutyryl-CoA dehydrogenase: SHK19_04790, SHK19_04935, SHK19_14480.
* 2-Oxoglutarate => Succinyl-CoA. 2-Oxoglutarate + CoA + NAD+ <=> Succinyl-CoA + CO2 + NADH + H+ (R08549, EC 1.2.1.105). Catalysed by dihydrolipoyl dehydrogenase: lpdA; multifunctional 2-oxoglutarate metabolism enzyme: SHK19_14685.
* alpha-D-Glucose 6-phosphate <=> beta-D-Fructose 6-phosphate (R02740, EC 5.3.1.9). Catalysed by glucose-6-phosphate isomerase: pgi.
* L-Serine => Ammonia + Pyruvate. L-Serine <=> Pyruvate + Ammonia (R00220, EC 4.3.1.17, 4.3.1.19). Catalysed by L-serine dehydratase: SHK19_05140; threonine dehydratase: ilvA (SHK19_04725), SHK19_16195.
* Ammonia => Carbamoyl phosphate. ATP + Ammonia + HCO3- <=> ADP + Carbamoyl phosphate + H2O (R00150, EC 2.7.2.2). Catalysed by carbamate kinase: arcC (SHK19_10105).
* D-Gluconic acid => 6-Phospho-D-gluconate. ATP + D-Gluconic acid <=> ADP + 6-Phospho-D-gluconate (R01737, EC 2.7.1.12). Catalysed by gluconokinase: SHK19_08355.
* Formaldehyde => Formate. Formaldehyde + NAD+ + H2O <=> Formate + NADH + H+ (R00604, EC 1.2.1.46). Catalysed by glutathione-independent formaldehyde dehydrogenase: fdhA (SHK19_05110).

[Modules complete in this genome]
* Serine biosynthesis, glycerate-3P => serine (M00020)
* Citrate cycle, first carbon oxidation, oxaloacetate => 2-oxoglutarate (M00010)
* Citrate cycle, second carbon oxidation, 2-oxoglutarate => oxaloacetate (M00011)
* Glycolysis, core module involving three-carbon compounds (M00002)
* Pentose phosphate pathway (Pentose phosphate cycle) (M00004)
* PRPP biosynthesis, ribose-5P => PRPP (M00005)
* Pentose phosphate pathway, oxidative phase, glucose-6P => ribulose-5P (M00006)
* Glycolysis (Embden-Meyerhof pathway), glucose => pyruvate (M00001)
* Pentose phosphate pathway, non-oxidative phase, fructose-6P => ribose-5P (M00007)
* Entner-Doudoroff pathway, glucose-6P => glyceraldehyde-3P + pyruvate (M00008)
* Propanoyl-CoA metabolism, propanoyl-CoA => succinyl-CoA (M00741)
* Glycine cleavage system (M00621)
* Pyruvate oxidation, pyruvate => acetyl-CoA (M00307)
